AGORA2 Moraxella bovoculi 237: Glycerophospholipid metabolism (part 1 of 2)
Organism: Moraxella bovoculi 237
162 reactions and 15 genes.
Reactions are grouped by the subsystem they have in other AGORA2 strains.

1. 14-methyl-hexa-decanoyl-ACP[acyl-carrier-protein] transferase, EC 2.3.1.180
   14-methyl-hexa-decanoyl-ACP + Coenzyme A <=> acyl carrier protein + fa12coa,Anteiso-C17:0 CoA Anteisoheptadecanoyl-CoA  (cytoplasm)
   Genes: MBO_RS04225

2. 2-methylbutanoyl-CoA[acyl-carrier-protein] transferase, EC 2.3.1.180
   2-methylbutanoyl-CoA(4-) + acyl carrier protein <=> 2-methylbutanoyl-ACP,2-methylbutyryl-ACP + Coenzyme A  (cytoplasm)
   Genes: MBO_RS04225

3. 12-methyl-tetra-decanoyl-ACP[acyl-carrier-protein] transferase, EC 2.3.1.180
   12-methyl-tetra-decanoyl-ACP + Coenzyme A <=> acyl carrier protein + fa4coa,Anteiso-C15:0 CoA Anteisopentadecanoyl-CoA  (cytoplasm)
   Genes: MBO_RS04225

4. 2-methylpropionyl-CoA[acyl-carrier-protein] transferase, EC 2.3.1.180
   acyl carrier protein + isobutyryl-CoA(4-) <=> 2-methylpropionyl-ACP,isobutyryl-ACP + Coenzyme A  (cytoplasm)
   Genes: MBO_RS04225

5. 14-methyl-pentadecanoyl-ACP[acyl-carrier-protein] transferase, EC 2.3.1.180
   14-methyl-pentadecanoyl-ACP + Coenzyme A <=> acyl carrier protein + fa6coa,Iso-C16:0 CoA Isohexadecanoyl-CoA  (cytoplasm)
   Genes: MBO_RS04225

6. 15-methyl-hexa-decanoyl-ACP[acyl-carrier-protein] transferase, EC 2.3.1.180
   15-methyl-hexa-decanoyl-ACP + Coenzyme A <=> acyl carrier protein + fa11coa, Iso-C17:0 CoA Isoheptadecanoyl-CoA  (cytoplasm)
   Genes: MBO_RS04225

7. 13-methyl-tetra-decanoyl-ACP[acyl-carrier-protein] transferase, EC 2.3.1.180
   13-methyl-tetra-decanoyl-ACP + Coenzyme A <=> acyl carrier protein + fa3coa,Iso-C15:0 CoA Isopentadecanoyl-CoA  (cytoplasm)
   Genes: MBO_RS04225

8. 12-methyl-tridecanoyl-ACP[acyl-carrier-protein] transferase, EC 2.3.1.180
   12-methyl-tridecanoyl-ACP + Coenzyme A <=> acyl carrier protein + fa1coa,Iso-C14:0 CoA Isotetradecanoyl-CoA  (cytoplasm)
   Genes: MBO_RS04225

9. 3-methylbutanoyl-CoA[acyl-carrier-protein] transferase, EC 2.3.1.180
   acyl carrier protein + Isovaleryl-CoA <=> 3-methylbutanoyl-ACP,isovaleryl-ACP + Coenzyme A  (cytoplasm)
   Genes: MBO_RS04225

10. hexadecanoyl-ACP[acyl-carrier-protein] transferase, EC 2.3.1.180
   Coenzyme A + Palmitoyl-ACP (n-C16:0ACP) <=> acyl carrier protein + Palmitoyl-CoA (n-C16:0CoA)  (cytoplasm)
   Genes: MBO_RS04225

11. stearyl-ACP[acyl-carrier-protein] transferase, EC 2.3.1.180
   Coenzyme A + Octadecanoyl-ACP (n-C18:0ACP) <=> acyl carrier protein + Stearoyl-CoA (n-C18:0CoA)  (cytoplasm)
   Genes: MBO_RS04225

12. tetradecanoyl-ACP[acyl-carrier-protein] transferase, EC 2.3.1.180
   Coenzyme A + Myristoyl-ACP (n-C14:0ACP) <=> acyl carrier protein + Tetradecanoyl-CoA (n-C14:0CoA)  (cytoplasm)
   Genes: MBO_RS04225

13. myristoyl-1-acylglycerol-3-phosphate O-acyltransferase, EC 2.3.1.51
   1-tetradecanoyl-sn-glycerol 3-phosphate + Tetradecanoyl-CoA (n-C14:0CoA) => Coenzyme A + 1,2-ditetradecanoyl-sn-glycerol 3-phosphate  (cytoplasm)
   Genes: MBO_RS05610

14. CDP-diacylglycerol synthetase (n-C14:0), EC 2.7.7.41
   CTP + proton + 1,2-ditetradecanoyl-sn-glycerol 3-phosphate => CDP-1,2-ditetradecanoylglycerol + Diphosphate  (cytoplasm)
   Genes: MBO_RS00780

15. Phosphatidylglycerol synthase (n-C14:0), EC 2.7.8.5
   CDP-1,2-ditetradecanoylglycerol + Glycerol 3-phosphate => CMP + proton + Phosphatidylglycerophosphate (ditetradecanoyl, n-C14:0)  (cytoplasm)
   Genes: MBO_RS05995

16. phosphatidylglycerol phosphate phosphatase (n-C14:0), EC 3.1.3.27
   Water + Phosphatidylglycerophosphate (ditetradecanoyl, n-C14:0) => Phosphatidylglycerol (ditetradecanoyl, n-C14:0) + hydrogenphosphate  (cytoplasm)
   Genes: MBO_RS00310

17. myristoyl-cardiolipin synthase, EC 2.7.8.-
   2 Phosphatidylglycerol (ditetradecanoyl, n-C14:0) <=> cardiolipin (tetratetradecanoyl, n-C14:0) + Glycerol  (cytoplasm)
   Genes: MBO_RS04890 or MBO_RS02015 or MBO_RS09270 or MBO_RS01365

18. palmitoyl-cardiolipin synthase, EC 2.7.8.-
   2 Phosphatidylglycerol (dihexadecanoyl, n-C16:0) <=> cardiolipin (tetrahexadecanoyl, n-C16:0) + Glycerol  (cytoplasm)
   Genes: MBO_RS09270 or MBO_RS01365 or MBO_RS04890 or MBO_RS02015

19. stearoyl-cardiolipin synthase, EC 2.7.8.-
   2 Phosphatidylglycerol (dioctadecanoyl, n-C18:0) <=> cardiolipin (tetraoctadecanoyl, n-C18:0) + Glycerol  (cytoplasm)
   Genes: MBO_RS04890 or MBO_RS02015 or MBO_RS09270 or MBO_RS01365

20. anteisopentadecanoyl-cardiolipin synthase, EC 2.7.8.-
   2 Phosphatidylglycerol (12-methyl-tetradecanoyl, anteiso-C15) <=> cardiolipin (12-methyl-tetradecanoyl, anteiso-C15) + Glycerol  (cytoplasm)
   Genes: MBO_RS09270 or MBO_RS01365 or MBO_RS04890 or MBO_RS02015

21. anteisoheptadecanoyl-cardiolipin synthase, EC 2.7.8.-
   2 Phosphatidylglycerol (14-methyl-hexadecanoyl, anteiso-C17) <=> cardiolipin (14-methyl-hexadecanoyl, anteiso-C17) + Glycerol  (cytoplasm)
   Genes: MBO_RS02015 or MBO_RS04890 or MBO_RS01365 or MBO_RS09270

22. isotetradecanoyl-cardiolipin synthase, EC 2.7.8.-
   2 Phosphatidylglycerol (12-methyltridecanoyl, iso-C14) <=> cardiolipin (12-methyl-tridecanoyl, iso-C14) + Glycerol  (cytoplasm)
   Genes: MBO_RS09270 or MBO_RS01365 or MBO_RS04890 or MBO_RS02015

23. isopentadecanoyl-cardiolipin synthase, EC 2.7.8.-
   2 Phosphatidylglycerol (13-methyltetradecanoyl, iso-C15) <=> cardiolipin (13-methyl-tetradecanoyl, iso-C15) + Glycerol  (cytoplasm)
   Genes: MBO_RS09270 or MBO_RS01365 or MBO_RS04890 or MBO_RS02015

24. isohexadecanoyl-cardiolipin synthase, EC 2.7.8.-
   2 Phosphatidylglycerol (14-methylpentadecanoyl, iso-C16) <=> cardiolipin (14-methyl-pentadecanoyl, iso-C16) + Glycerol  (cytoplasm)
   Genes: MBO_RS04890 or MBO_RS02015 or MBO_RS09270 or MBO_RS01365

25. isoheptadecanoyl-cardiolipin synthase, EC 2.7.8.-
   2 Phosphatidylglycerol (15-methyl-hexadecanoyl, iso-C17) <=> cardiolipin (15-methyl-hexadecanoyl, iso-C17) + Glycerol  (cytoplasm)
   Genes: MBO_RS02015 or MBO_RS04890 or MBO_RS01365 or MBO_RS09270

26. Phosphatidylserine syntase (n-C14:0), EC 2.7.8.8
   CDP-1,2-ditetradecanoylglycerol + L-serine => CMP + proton + phosphatidylserine (ditetradecanoyl, n-C14:0)  (cytoplasm)
   Genes: MBO_RS03875

27. Phosphatidylserine decarboxylase (n-C14:0), EC 4.1.1.65
   proton + phosphatidylserine (ditetradecanoyl, n-C14:0) => Carbon dioxide + phosphatidylethanolamine (ditetradecanoyl, n-C14:0)  (cytoplasm)
   Genes: MBO_RS06050

28. stearoyl-1-acylglycerol-3-phosphate O-acyltransferase, EC 2.3.1.51
   1-octadecanoyl-sn-glycerol 3-phosphate + Stearoyl-CoA (n-C18:0CoA) => Coenzyme A + 1,2-dioctadecanoyl-sn-glycerol 3-phosphate  (cytoplasm)
   Genes: MBO_RS05610

29. CDP-diacylglycerol synthetase (n-C18:0), EC 2.7.7.41
   CTP + proton + 1,2-dioctadecanoyl-sn-glycerol 3-phosphate => CDP-1,2-dioctadecanoylglycerol + Diphosphate  (cytoplasm)
   Genes: MBO_RS00780

30. Phosphatidylglycerol synthase (n-C18:0), EC 2.7.8.5
   CDP-1,2-dioctadecanoylglycerol + Glycerol 3-phosphate => CMP + proton + Phosphatidylglycerophosphate (dioctadecanoyl, n-C18:0)  (cytoplasm)
   Genes: MBO_RS05995

31. phosphatidylglycerol phosphate phosphatase (n-C18:0), EC 3.1.3.27
   Water + Phosphatidylglycerophosphate (dioctadecanoyl, n-C18:0) => Phosphatidylglycerol (dioctadecanoyl, n-C18:0) + hydrogenphosphate  (cytoplasm)
   Genes: MBO_RS00310

32. Phosphatidylserine syntase (n-C18:0), EC 2.7.8.8
   CDP-1,2-dioctadecanoylglycerol + L-serine => CMP + proton + phosphatidylserine (dioctadecanoyl, n-C18:0)  (cytoplasm)
   Genes: MBO_RS03875

33. Phosphatidylserine decarboxylase (n-C18:0), EC 4.1.1.65
   proton + phosphatidylserine (dioctadecanoyl, n-C18:0) => Carbon dioxide + phosphatidylethanolamine (dioctadecanoyl, n-C18:0)  (cytoplasm)
   Genes: MBO_RS06050

34. palmitoyl-1-acylglycerol-3-phosphate O-acyltransferase, EC 2.3.1.51
   1-hexadecanoyl-sn-glycerol 3-phosphate + Palmitoyl-CoA (n-C16:0CoA) => Coenzyme A + 1,2-dihexadecanoyl-sn-glycerol 3-phosphate  (cytoplasm)
   Genes: MBO_RS05610

35. CDP-diacylglycerol synthetase (n-C16:0), EC 2.7.7.41
   CTP + proton + 1,2-dihexadecanoyl-sn-glycerol 3-phosphate => CDP-1,2-dihexadecanoylglycerol + Diphosphate  (cytoplasm)
   Genes: MBO_RS00780

36. Phosphatidylglycerol synthase (n-C16:0), EC 2.7.8.5
   CDP-1,2-dihexadecanoylglycerol + Glycerol 3-phosphate => CMP + proton + Phosphatidylglycerophosphate (dihexadecanoyl, n-C16:0)  (cytoplasm)
   Genes: MBO_RS05995

37. phosphatidylglycerol phosphate phosphatase (n-C16:0), EC 3.1.3.27
   Water + Phosphatidylglycerophosphate (dihexadecanoyl, n-C16:0) => Phosphatidylglycerol (dihexadecanoyl, n-C16:0) + hydrogenphosphate  (cytoplasm)
   Genes: MBO_RS00310

38. Phosphatidylserine syntase (n-C16:0), EC 2.7.8.8
   CDP-1,2-dihexadecanoylglycerol + L-serine => CMP + proton + phosphatidylserine (dihexadecanoyl, n-C16:0)  (cytoplasm)
   Genes: MBO_RS03875

39. Phosphatidylserine decarboxylase (n-C16:0), EC 4.1.1.65
   proton + phosphatidylserine (dihexadecanoyl, n-C16:0) => Carbon dioxide + phosphatidylethanolamine (dihexadecanoyl, n-C16:0)  (cytoplasm)
   Genes: MBO_RS06050

40. isotetradecanoyl-1-acylglycerol-3-phosphate O-acyltransferase, EC 2.3.1.51
   1-isotetradecanoyl-sn-glycerol 3-phosphate (12-methyl-tridecanoyl, iso-C14) + fa1coa,Iso-C14:0 CoA Isotetradecanoyl-CoA => Coenzyme A + proton + 1,2-diisotetradecanoyl-sn-glycerol 3-phosphate (12-methyl-tridecanoyl, iso-C14)  (cytoplasm)
   Genes: MBO_RS05610

41. isotetradecanoyl-phosphatidate cytidylyltransferase, EC 2.7.7.41
   CTP + proton + 1,2-diisotetradecanoyl-sn-glycerol 3-phosphate (12-methyl-tridecanoyl, iso-C14) => CDP-1,2-diisotetradecanoylglycerol (12-methyl-tridecanoyl, iso-C14) + Diphosphate  (cytoplasm)
   Genes: MBO_RS00780

42. isotetradecanoyl-CDPdiacylglycerolsn-glycerol-3-phosphate 3-phosphatidyltransferase, EC 2.7.8.5
   CDP-1,2-diisotetradecanoylglycerol (12-methyl-tridecanoyl, iso-C14) + Glycerol 3-phosphate => CMP + proton + Phosphatidylglycerophosphate (12-methyltridecanoyl, iso-C14)  (cytoplasm)
   Genes: MBO_RS05995

43. isotetradecanoyl-Phosphatidylglycerophosphate phosphohydrolase, EC 3.1.3.27
   Water + Phosphatidylglycerophosphate (12-methyltridecanoyl, iso-C14) => Phosphatidylglycerol (12-methyltridecanoyl, iso-C14) + hydrogenphosphate  (cytoplasm)
   Genes: MBO_RS00310

44. isotetradecanoyl-CDPdiacylglycerol-serine O-phosphatidyltransferase, EC 2.7.8.8
   CDP-1,2-diisotetradecanoylglycerol (12-methyl-tridecanoyl, iso-C14) + L-serine => CMP + proton + Phosphatidylserine (12-methyl-tridecanoyl, iso-C14)  (cytoplasm)
   Genes: MBO_RS03875

45. isotetradecanoyl-phosphatidylserine decarboxylase, EC 4.1.1.65
   proton + Phosphatidylserine (12-methyl-tridecanoyl, iso-C14) => Carbon dioxide + Phosphatidylethanolamine (12-methyl-tridecanoyl, iso-C14)  (cytoplasm)
   Genes: MBO_RS06050

46. isotetradecanoyl-glycerol-3-phosphate O-acyltransferase, EC 2.3.1.15
   Glycerol 3-phosphate + proton + fa1coa,Iso-C14:0 CoA Isotetradecanoyl-CoA => 1-isotetradecanoyl-sn-glycerol 3-phosphate (12-methyl-tridecanoyl, iso-C14) + Coenzyme A  (cytoplasm)
   Genes: MBO_RS09020

47. isopentadecanoyl-1-acylglycerol-3-phosphate O-acyltransferase, EC 2.3.1.51
   1-isopentadecanoyl-sn-glycerol 3-phosphate (13-methyl-tetradecanoyl, iso-C15) + fa3coa,Iso-C15:0 CoA Isopentadecanoyl-CoA => Coenzyme A + proton + 1,2-diisopentadecanoyl-sn-glycerol 3-phosphate (13-methyl-tetradecanoyl, iso-C15)  (cytoplasm)
   Genes: MBO_RS05610

48. isopentadecanoyl-phosphatidate cytidylyltransferase, EC 2.7.7.41
   CTP + proton + 1,2-diisopentadecanoyl-sn-glycerol 3-phosphate (13-methyl-tetradecanoyl, iso-C15) => CDP-1,2-diisopentadecanoylglycerol (13-methyl-tetradecanoyl, iso-C15) + Diphosphate  (cytoplasm)
   Genes: MBO_RS00780

49. isopentadecanoyl-CDPdiacylglycerolsn-glycerol-3-phosphate 3-phosphatidyltransferase, EC 2.7.8.5
   CDP-1,2-diisopentadecanoylglycerol (13-methyl-tetradecanoyl, iso-C15) + Glycerol 3-phosphate => CMP + proton + Phosphatidylglycerophosphate (13-methyltetradecanoyl, iso-C15)  (cytoplasm)
   Genes: MBO_RS05995

50. isopentadecanoyl-Phosphatidylglycerophosphate phosphohydrolase, EC 3.1.3.27
   Water + Phosphatidylglycerophosphate (13-methyltetradecanoyl, iso-C15) => Phosphatidylglycerol (13-methyltetradecanoyl, iso-C15) + hydrogenphosphate  (cytoplasm)
   Genes: MBO_RS00310

51. isopentadecanoyl-CDPdiacylglycerol-serine O-phosphatidyltransferase, EC 2.7.8.8
   CDP-1,2-diisopentadecanoylglycerol (13-methyl-tetradecanoyl, iso-C15) + L-serine => CMP + proton + Phosphatidylserine (13-methyl-tetradecanoyl, iso-C15)  (cytoplasm)
   Genes: MBO_RS03875

52. isopentadecanoyl-phosphatidylserine decarboxylase, EC 4.1.1.65
   proton + Phosphatidylserine (13-methyl-tetradecanoyl, iso-C15) => Carbon dioxide + Phosphatidylethanolamine (13-methyl-tetradecanoyl, iso-C15)  (cytoplasm)
   Genes: MBO_RS06050

53. isopentadecanoyl-glycerol-3-phosphate O-acyltransferase, EC 2.3.1.15
   Glycerol 3-phosphate + proton + fa3coa,Iso-C15:0 CoA Isopentadecanoyl-CoA => 1-isopentadecanoyl-sn-glycerol 3-phosphate (13-methyl-tetradecanoyl, iso-C15) + Coenzyme A  (cytoplasm)
   Genes: MBO_RS09020

54. isoheptadecanoyl-1-acylglycerol-3-phosphate O-acyltransferase, EC 2.3.1.51
   1-isoheptadecanoyl-sn-glycerol 3-phosphate (15-methyl-hexadecanoyl, iso-C17) + fa11coa, Iso-C17:0 CoA Isoheptadecanoyl-CoA => Coenzyme A + 1,2-diisoheptadecanoyl-sn-glycerol 3-phosphate (15-methyl-hexadecanoyl, iso-C17)  (cytoplasm)
   Genes: MBO_RS05610

55. isoheptadecanoyl-phosphatidate cytidylyltransferase, EC 2.7.7.41
   CTP + proton + 1,2-diisoheptadecanoyl-sn-glycerol 3-phosphate (15-methyl-hexadecanoyl, iso-C17) => CDP-1,2-diisoheptadecanoylglycerol (15-methyl-hexadecanoyl, iso-C17) + Diphosphate  (cytoplasm)
   Genes: MBO_RS00780

56. isoheptadecanoyl-CDPdiacylglycerolsn-glycerol-3-phosphate 3-phosphatidyltransferase, EC 2.7.8.5
   CDP-1,2-diisoheptadecanoylglycerol (15-methyl-hexadecanoyl, iso-C17) + Glycerol 3-phosphate => CMP + proton + Phosphatidylglycerophosphate (15-methyl-hexadecanoyl, iso-C17)  (cytoplasm)
   Genes: MBO_RS05995

57. isoheptadecanoyl-Phosphatidylglycerophosphate phosphohydrolase, EC 3.1.3.27
   Water + Phosphatidylglycerophosphate (15-methyl-hexadecanoyl, iso-C17) => Phosphatidylglycerol (15-methyl-hexadecanoyl, iso-C17) + hydrogenphosphate  (cytoplasm)
   Genes: MBO_RS00310

58. isoheptadecanoyl-CDPdiacylglycerol-serine O-phosphatidyltransferase, EC 2.7.8.8
   CDP-1,2-diisoheptadecanoylglycerol (15-methyl-hexadecanoyl, iso-C17) + L-serine => CMP + proton + Phosphatidylserine (15-methyl-hexadecanoyl, iso-C17)  (cytoplasm)
   Genes: MBO_RS03875

59. isoheptadecanoyl-phosphatidylserine decarboxylase, EC 4.1.1.65
   proton + Phosphatidylserine (15-methyl-hexadecanoyl, iso-C17) => Carbon dioxide + Phosphatidylethanolamine (15-methyl-hexadecanoyl, iso-C17)  (cytoplasm)
   Genes: MBO_RS06050

60. isoheptadecanoyl-glycerol-3-phosphate O-acyltransferase, EC 2.3.1.15
   Glycerol 3-phosphate + fa11coa, Iso-C17:0 CoA Isoheptadecanoyl-CoA => 1-isoheptadecanoyl-sn-glycerol 3-phosphate (15-methyl-hexadecanoyl, iso-C17) + Coenzyme A  (cytoplasm)
   Genes: MBO_RS09020

61. isohexadecanoyl-1-acylglycerol-3-phosphate O-acyltransferase, EC 2.3.1.51
   1-isohexadecanoyl-sn-glycerol 3-phosphate (14-methyl-pentadecanoyl, iso-C16) + fa6coa,Iso-C16:0 CoA Isohexadecanoyl-CoA => Coenzyme A + proton + 1,2-diisohexadecanoyl-sn-glycerol 3-phosphate (14-methyl-pentadecanoyl, iso-C16)  (cytoplasm)
   Genes: MBO_RS05610

62. isohexadecanoyl-phosphatidate cytidylyltransferase, EC 2.7.7.41
   CTP + proton + 1,2-diisohexadecanoyl-sn-glycerol 3-phosphate (14-methyl-pentadecanoyl, iso-C16) => CDP-1,2-diisohexadecanoylglycerol (14-methyl-pentadecanoyl, iso-C16) + Diphosphate  (cytoplasm)
   Genes: MBO_RS00780

63. isohexadecanoyl-CDPdiacylglycerolsn-glycerol-3-phosphate 3-phosphatidyltransferase, EC 2.7.8.5
   CDP-1,2-diisohexadecanoylglycerol (14-methyl-pentadecanoyl, iso-C16) + Glycerol 3-phosphate => CMP + proton + Phosphatidylglycerophosphate (14-methylpentadecanoyl, iso-C16)  (cytoplasm)
   Genes: MBO_RS05995

64. isohexadecanoyl-Phosphatidylglycerophosphate phosphohydrolase, EC 3.1.3.27
   Water + Phosphatidylglycerophosphate (14-methylpentadecanoyl, iso-C16) => Phosphatidylglycerol (14-methylpentadecanoyl, iso-C16) + hydrogenphosphate  (cytoplasm)
   Genes: MBO_RS00310

65. isohexadecanoyl-CDPdiacylglycerol-serine O-phosphatidyltransferase, EC 2.7.8.8
   CDP-1,2-diisohexadecanoylglycerol (14-methyl-pentadecanoyl, iso-C16) + L-serine => CMP + proton + Phosphatidylserine (14-methyl-pentadecanoyl, iso-C16)  (cytoplasm)
   Genes: MBO_RS03875

66. isohexadecanoyl-phosphatidylserine decarboxylase, EC 4.1.1.65
   proton + Phosphatidylserine (14-methyl-pentadecanoyl, iso-C16) => Carbon dioxide + Phosphatidylethanolamine (14-methyl-pentadecanoyl, iso-C16)  (cytoplasm)
   Genes: MBO_RS06050

67. isohexadecanoyl-glycerol-3-phosphate O-acyltransferase, EC 2.3.1.15
   Glycerol 3-phosphate + proton + fa6coa,Iso-C16:0 CoA Isohexadecanoyl-CoA => 1-isohexadecanoyl-sn-glycerol 3-phosphate (14-methyl-pentadecanoyl, iso-C16) + Coenzyme A  (cytoplasm)
   Genes: MBO_RS09020

68. anteisopentadecanoyl-1-acylglycerol-3-phosphate O-acyltransferase, EC 2.3.1.51
   1-anteisopentadecanoyl-sn-glycerol 3-phosphate (12-methyl-tetradecanoyl, anteiso-C15) + fa4coa,Anteiso-C15:0 CoA Anteisopentadecanoyl-CoA => Coenzyme A + proton + 1,2-dianteisopentadecanoyl-sn-glycerol 3-phosphate (12-methyl-tetradecanoyl, anteiso-C15)  (cytoplasm)
   Genes: MBO_RS05610

69. anteisopentadecanoyl-phosphatidate cytidylyltransferase, EC 2.7.7.41
   CTP + proton + 1,2-dianteisopentadecanoyl-sn-glycerol 3-phosphate (12-methyl-tetradecanoyl, anteiso-C15) => CDP-1,2-dianteisopentadecanoylglycerol (12-methyl-tetradecanoyl, anteiso-C15) + Diphosphate  (cytoplasm)
   Genes: MBO_RS00780

70. anteisopentadecanoyl-CDPdiacylglycerolsn-glycerol-3-phosphate 3-phosphatidyltransferase, EC 2.7.8.5
   CDP-1,2-dianteisopentadecanoylglycerol (12-methyl-tetradecanoyl, anteiso-C15) + Glycerol 3-phosphate => CMP + proton + Phosphatidylglycerophosphate (12-methyl-tetradecanoyl, anteiso-C15)  (cytoplasm)
   Genes: MBO_RS05995

71. anteisopentadecanoyl-Phosphatidylglycerophosphate phosphohydrolase, EC 3.1.3.27
   Water + Phosphatidylglycerophosphate (12-methyl-tetradecanoyl, anteiso-C15) => Phosphatidylglycerol (12-methyl-tetradecanoyl, anteiso-C15) + hydrogenphosphate  (cytoplasm)
   Genes: MBO_RS00310

72. anteisopentadecanoyl-CDPdiacylglycerol-serine O-phosphatidyltransferase, EC 2.7.8.8
   CDP-1,2-dianteisopentadecanoylglycerol (12-methyl-tetradecanoyl, anteiso-C15) + L-serine => CMP + proton + Phosphatidylserine (12-methyl-tetradecanoyl, anteiso-C15)  (cytoplasm)
   Genes: MBO_RS03875

73. anteisopentadecanoyl-phosphatidylserine decarboxylase, EC 4.1.1.65
   proton + Phosphatidylserine (12-methyl-tetradecanoyl, anteiso-C15) => Carbon dioxide + Phosphatidylethanolamine (12-methyl-tetradecanoyl, anteiso-C15)  (cytoplasm)
   Genes: MBO_RS06050

74. anteisopentadecanoyl-glycerol-3-phosphate O-acyltransferase, EC 2.3.1.15
   fa4coa,Anteiso-C15:0 CoA Anteisopentadecanoyl-CoA + Glycerol 3-phosphate + proton => 1-anteisopentadecanoyl-sn-glycerol 3-phosphate (12-methyl-tetradecanoyl, anteiso-C15) + Coenzyme A  (cytoplasm)
   Genes: MBO_RS09020

75. anteisoheptadecanoyl-1-acylglycerol-3-phosphate O-acyltransferase, EC 2.3.1.51
   1-anteisoheptadecanoyl-sn-glycerol 3-phosphate (14-methyl-hexadecanoyl, anteiso-C17) + fa12coa,Anteiso-C17:0 CoA Anteisoheptadecanoyl-CoA => Coenzyme A + 1,2-dianteisoheptadecanoyl-sn-glycerol 3-phosphate (14-methyl-hexadecanoyl, anteiso-C17)  (cytoplasm)
   Genes: MBO_RS05610

76. anteisoheptadecanoyl-phosphatidate cytidylyltransferase, EC 2.7.7.41
   CTP + proton + 1,2-dianteisoheptadecanoyl-sn-glycerol 3-phosphate (14-methyl-hexadecanoyl, anteiso-C17) => CDP-1,2-dianteisoheptadecanoylglycerol (14-methyl-hexadecanoyl, anteiso-C17) + Diphosphate  (cytoplasm)
   Genes: MBO_RS00780

77. anteisoheptadecanoyl-CDPdiacylglycerolsn-glycerol-3-phosphate 3-phosphatidyltransferase, EC 2.7.8.5
   CDP-1,2-dianteisoheptadecanoylglycerol (14-methyl-hexadecanoyl, anteiso-C17) + Glycerol 3-phosphate => CMP + proton + Phosphatidylglycerophosphate (14-methyl-hexadecanoyl, anteiso-C17)  (cytoplasm)
   Genes: MBO_RS05995